One subsystem of Lactobacillus plantarum strain MHO2.9 (Tjmoutinho/Lactobacillus), a genome-scale metabolic model of Lactiplantibacillus plantarum: 8 reactions and 6 genes.
The model file names no subsystems; reactions are grouped by the subsystem or pathway that their identifiers have in BiGG, VMH, KEGG or MetaCyc, so a group may be only a fragment of its pathway.

1. D-ribulose 5-phosphate formate-lyase (L-3,4-dihydroxybutan-2-one 4-phosphate-forming), EC 4.1.99.12
   D-Ribulose5-phosphate => Formate + H+ + 3-4-dihydroxy-2-butanone4-phosphate  (cytosol)
   Genes: 1590_._338_._peg_._3242 and 1590_._338_._peg_._3242

2. 5-amino-6-(D-ribitylamino)uracil butanedionetransferase, EC 2.5.1.78
   4--1-D-Ribitylamino-5-aminouracil + 3-4-dihydroxy-2-butanone4-phosphate <=> 2 H2O + Phosphate + H+ + 6-7-Dimethyl-8--1-D-ribityllumazine  (cytosol)
   Genes: 1590_._338_._peg_._3243

3. 6,7-Dimethyl-8-(1-D-ribityl)lumazine:6,7-dimethyl-8-(1-D-ribityl)lumazine 2,3-butanediyltransferase, EC 2.5.1.9
   H+ + 2 6-7-Dimethyl-8--1-D-ribityllumazine => Riboflavin + 4--1-D-Ribitylamino-5-aminouracil  (cytosol)
   Genes: 1590_._338_._peg_._3241

4. ATP:riboflavin 5'-phosphotransferase, EC 2.7.1.26
   ATP + Riboflavin <=> ADP + FMN + H+  (cytosol)
   Genes: (1590_._338_._peg_._1422 or 1590_._338_._peg_._1951) and (1590_._338_._peg_._1422 or 1590_._338_._peg_._1951)

5. ATP:FMN adenylyltransferase, EC 2.7.7.2
   ATP + FMN => PPi + FAD  (cytosol)
   Genes: (1590_._338_._peg_._1422 or 1590_._338_._peg_._1951) and (1590_._338_._peg_._1422 or 1590_._338_._peg_._1951)

6. GTP 7,8-8,9-dihydrolase (diphosphate-forming), EC 3.5.4.25
   3 H2O + GTP => PPi + Formate + 3 H+ + 2,5-Diamino-6-(5'-phosphoribosylamino)-4-pyrimidineone  (cytosol)
   Genes: 1590_._338_._peg_._3242

7. 2,5-Diamino-6-hydroxy-4-(5-phosphoribosylamino)-pyrimidine 2-aminohydrolase, EC 3.5.4.26
   H2O + H+ + 2,5-Diamino-6-(5'-phosphoribosylamino)-4-pyrimidineone => NH3 + 5-Amino-6--5-phosphoribosylaminouracil  (cytosol)
   Genes: 1590_._338_._peg_._3240 and 1590_._338_._peg_._3240

8. 5-amino-6-(5-phosphoribitylamino)uracil:NADP+ 1'-oxidoreductase, EC 1.1.1.193
   NADP + 5-Amino-6--5-phosphoribitylaminouracil <=> NADPH + H+ + 5-Amino-6--5-phosphoribosylaminouracil  (cytosol)
   Genes: 1590_._338_._peg_._3240 or 1590_._338_._peg_._3240

Subsystem: Riboflavin metabolism